Reactions with no subsystem in Chlamydomonas reinhardtii (part 19 of 32)
Subsystem of pso_input (HerbertYao/algal-pcFBA), a genome-scale metabolic model of Chlamydomonas reinhardtii. It holds 10918 reactions and 379 genes.

reaction | equation | compartment | EC | gene rule | PMID
enzymeForm_ORDC_rev_cplx_x(930) | 1.02472 cplx_x(930) → enzyme_ORDC_rev | several | - | - | -
cplxForm_x(931) | protein_Cre03.g159500.t5.1 → cplx_x(931) | several | - | - | -
enzymeForm_ORDC_cplx_x(931) | 1.02472 cplx_x(931) → enzyme_ORDC | several | - | - | -
enzymeForm_ORDC_rev_cplx_x(931) | 1.02472 cplx_x(931) → enzyme_ORDC_rev | several | - | - | -
cplxForm_x(937) | protein_Cre12.g525700.t1.2 → cplx_x(937) | several | - | - | -
enzymeForm_HEMELm_cplx_x(937) | 1.76038 cplx_x(937) → enzyme_HEMELm | several | - | - | -
enzymeForm_HEMELm_rev_cplx_x(937) | 1.76038 cplx_x(937) → enzyme_HEMELm_rev | several | - | - | -
cplxForm_x(938) | protein_Cre16.g690050.t1.2 → cplx_x(938) | several | - | - | -
enzymeForm_HEMELm_cplx_x(938) | 1.66834 cplx_x(938) → enzyme_HEMELm | several | - | - | -
enzymeForm_HEMELm_rev_cplx_x(938) | 1.66834 cplx_x(938) → enzyme_HEMELm_rev | several | - | - | -
cplxForm_x(957) | protein_Cre02.g082700.t1.2 → cplx_x(957) | several | - | - | -
enzymeForm_HEMEASm_cplx_x(957) | 1.05365 cplx_x(957) → enzyme_HEMEASm | several | - | - | -
enzymeForm_HEMEASm_rev_cplx_x(957) | 1.05365 cplx_x(957) → enzyme_HEMEASm_rev | several | - | - | -
cplxForm_x(958) | protein_Cre12.g516350.t1.2 → cplx_x(958) | several | - | - | -
enzymeForm_HEMEOSm_cplx_x(958) | 1.45489 cplx_x(958) → enzyme_HEMEOSm | several | - | - | -
enzymeForm_HEMEOSm_rev_cplx_x(958) | 1.45489 cplx_x(958) → enzyme_HEMEOSm_rev | several | - | - | -
cplxForm_x(959) | protein_Cre11.g467753.t1.1 → cplx_x(959) | several | - | - | -
enzymeForm_HOXG_cplx_x(959) | 1.7932 cplx_x(959) → enzyme_HOXG | several | - | - | -
enzymeForm_HOXG_rev_cplx_x(959) | 1.7932 cplx_x(959) → enzyme_HOXG_rev | several | - | - | -
enzymeForm_NanoG1272_chl_cplx_x(959) | 1.7932 cplx_x(959) → enzyme_NanoG1272_chl | several | - | - | -
enzymeForm_NanoG1272_chl_rev_cplx_x(959) | 1.7932 cplx_x(959) → enzyme_NanoG1272_chl_rev | several | - | - | -
cplxForm_x(989) | protein_Cre07.g353450.t1.2 → cplx_x(989) | several | - | - | -
enzymeForm_APAT_cplx_x(989) | 0.931201 cplx_x(989) → enzyme_APAT | several | - | - | -
enzymeForm_APAT_rev_cplx_x(989) | 0.931201 cplx_x(989) → enzyme_APAT_rev | several | - | - | -
enzymeForm_PACPT_cplx_x(989) | 0.931201 cplx_x(989) → enzyme_PACPT | several | - | - | -
enzymeForm_PACPT_rev_cplx_x(989) | 0.931201 cplx_x(989) → enzyme_PACPT_rev | several | - | - | -
enzymeForm_PPACOALm_cplx_x(989) | 0.931201 cplx_x(989) → enzyme_PPACOALm | several | - | - | -
enzymeForm_PPACOALm_rev_cplx_x(989) | 0.931201 cplx_x(989) → enzyme_PPACOALm_rev | several | - | - | -
cplxForm_x(991) | protein_Cre17.g709850.t1.2 → cplx_x(991) | several | - | - | -
enzymeForm_APPTm_cplx_x(991) | 1.37616 cplx_x(991) → enzyme_APPTm | several | - | - | -
enzymeForm_APPTm_rev_cplx_x(991) | 1.37616 cplx_x(991) → enzyme_APPTm_rev | several | - | - | -
enzymeForm_ACKrm_cplx_x(991) | 1.37616 cplx_x(991) → enzyme_ACKrm | several | - | - | -
enzymeForm_ACKrm_rev_cplx_x(991) | 1.37616 cplx_x(991) → enzyme_ACKrm_rev | several | - | - | -
cplxForm_x(990) | protein_Cre09.g396700.t1.2 → cplx_x(990) | several | - | - | -
enzymeForm_APPTm_cplx_x(990) | 1.33011 cplx_x(990) → enzyme_APPTm | several | - | - | -
enzymeForm_APPTm_rev_cplx_x(990) | 1.33011 cplx_x(990) → enzyme_APPTm_rev | several | - | - | -
enzymeForm_ACKrm_cplx_x(990) | 1.33011 cplx_x(990) → enzyme_ACKrm | several | - | - | -
enzymeForm_ACKrm_rev_cplx_x(990) | 1.33011 cplx_x(990) → enzyme_ACKrm_rev | several | - | - | -
cplxForm_x(992) | protein_Cre06.g278215.t1.1 → cplx_x(992) | several | - | - | -
enzymeForm_HICH_cplx_x(992) | 1.38067 cplx_x(992) → enzyme_HICH | several | - | - | -
enzymeForm_HICH_rev_cplx_x(992) | 1.38067 cplx_x(992) → enzyme_HICH_rev | several | - | - | -
enzymeForm_HIBH_cplx_x(992) | 1.38067 cplx_x(992) → enzyme_HIBH | several | - | - | -
enzymeForm_HIBH_rev_cplx_x(992) | 1.38067 cplx_x(992) → enzyme_HIBH_rev | several | - | - | -
cplxForm_x(993) | protein_Cre02.g145200.t1.1 → cplx_x(993) | several | - | - | -
enzymeForm_MCDC_cplx_x(993) | 0.87542 cplx_x(993) → enzyme_MCDC | several | - | - | -
enzymeForm_MCDC_rev_cplx_x(993) | 0.87542 cplx_x(993) → enzyme_MCDC_rev | several | - | - | -
cplxForm_x(994) | protein_Cre01.g044800.t1.2 → cplx_x(994) | several | - | - | -
enzymeForm_PCFPTm_cplx_x(994) | 0.790451 cplx_x(994) → enzyme_PCFPTm | several | - | - | -
enzymeForm_PCFPTm_rev_cplx_x(994) | 0.790451 cplx_x(994) → enzyme_PCFPTm_rev | several | - | - | -
enzymeForm_PFLACTm_cplx_x(994) | 0.790451 cplx_x(994) → enzyme_PFLACTm | several | - | - | -
enzymeForm_PFLACTm_rev_cplx_x(994) | 0.790451 cplx_x(994) → enzyme_PFLACTm_rev | several | - | - | -
cplxForm_x(996) | protein_Cre17.g699000.t1.2 → cplx_x(996) | several | - | - | -
enzymeForm_PCPPTm_cplx_x(996) | 0.827784 cplx_x(996) → enzyme_PCPPTm | several | - | - | -
enzymeForm_PCPPTm_rev_cplx_x(996) | 0.827784 cplx_x(996) → enzyme_PCPPTm_rev | several | - | - | -
enzymeForm_PTArm_cplx_x(996) | 0.827784 cplx_x(996) → enzyme_PTArm | several | - | - | -
enzymeForm_PTArm_rev_cplx_x(996) | 0.827784 cplx_x(996) → enzyme_PTArm_rev | several | - | - | -
cplxForm_x(997) | protein_Cre17.g699000.t2.1 → cplx_x(997) | several | - | - | -
enzymeForm_PCPPTm_cplx_x(997) | 1.02472 cplx_x(997) → enzyme_PCPPTm | several | - | - | -
enzymeForm_PCPPTm_rev_cplx_x(997) | 1.02472 cplx_x(997) → enzyme_PCPPTm_rev | several | - | - | -
enzymeForm_PTArm_cplx_x(997) | 1.02472 cplx_x(997) → enzyme_PTArm | several | - | - | -
enzymeForm_PTArm_rev_cplx_x(997) | 1.02472 cplx_x(997) → enzyme_PTArm_rev | several | - | - | -
cplxForm_x(995) | protein_Cre09.g396650.t1.2 → cplx_x(995) | several | - | - | -
enzymeForm_PCPPTm_cplx_x(995) | 0.835478 cplx_x(995) → enzyme_PCPPTm | several | - | - | -
enzymeForm_PCPPTm_rev_cplx_x(995) | 0.835478 cplx_x(995) → enzyme_PCPPTm_rev | several | - | - | -
enzymeForm_PTArm_cplx_x(995) | 0.835478 cplx_x(995) → enzyme_PTArm | several | - | - | -
enzymeForm_PTArm_rev_cplx_x(995) | 0.835478 cplx_x(995) → enzyme_PTArm_rev | several | - | - | -
cplxForm_x(1000) | protein_Cre13.g565450.t1.2 → cplx_x(1000) | several | - | - | -
enzymeForm_AIAL_cplx_x(1000) | 1.11604 cplx_x(1000) → enzyme_AIAL | several | - | - | -
enzymeForm_AIAL_rev_cplx_x(1000) | 1.11604 cplx_x(1000) → enzyme_AIAL_rev | several | - | - | -
enzymeForm_AAL_fum_cplx_x(1000) | 1.11604 cplx_x(1000) → enzyme_AAL_fum | several | - | - | -
enzymeForm_AAL_fum_rev_cplx_x(1000) | 1.11604 cplx_x(1000) → enzyme_AAL_fum_rev | several | - | - | -
cplxForm_x(999) | protein_Cre13.g565321.t1.1 → cplx_x(999) | several | - | - | -
enzymeForm_AIAL_cplx_x(999) | 1.97373 cplx_x(999) → enzyme_AIAL | several | - | - | -
enzymeForm_AIAL_rev_cplx_x(999) | 1.97373 cplx_x(999) → enzyme_AIAL_rev | several | - | - | -
enzymeForm_AAL_fum_cplx_x(999) | 1.97373 cplx_x(999) → enzyme_AAL_fum | several | - | - | -
enzymeForm_AAL_fum_rev_cplx_x(999) | 1.97373 cplx_x(999) → enzyme_AAL_fum_rev | several | - | - | -
cplxForm_x(1001) | protein_Cre17.g704850.t1.2 → cplx_x(1001) | several | - | - | -
enzymeForm_APPRT_cplx_x(1001) | 2.49496 cplx_x(1001) → enzyme_APPRT | several | - | - | -
enzymeForm_APPRT_rev_cplx_x(1001) | 2.49496 cplx_x(1001) → enzyme_APPRT_rev | several | - | - | -
enzymeForm_GPAR_cplx_x(1001) | 2.49496 cplx_x(1001) → enzyme_GPAR | several | - | - | -
enzymeForm_GPAR_rev_cplx_x(1001) | 2.49496 cplx_x(1001) → enzyme_GPAR_rev | several | - | - | -
cplxForm_x(1002) | protein_Cre10.g456900.t1.2 → cplx_x(1002) | several | - | - | -
enzymeForm_DAMPH_cplx_x(1002) | 0.874973 cplx_x(1002) → enzyme_DAMPH | several | - | - | -
enzymeForm_DAMPH_rev_cplx_x(1002) | 0.874973 cplx_x(1002) → enzyme_DAMPH_rev | several | - | - | -
enzymeForm_DMPH_cplx_x(1002) | 0.874973 cplx_x(1002) → enzyme_DMPH | several | - | - | -
enzymeForm_DMPH_rev_cplx_x(1002) | 0.874973 cplx_x(1002) → enzyme_DMPH_rev | several | - | - | -
enzymeForm_AMP5N_cplx_x(1002) | 0.874973 cplx_x(1002) → enzyme_AMP5N | several | - | - | -
enzymeForm_AMP5N_rev_cplx_x(1002) | 0.874973 cplx_x(1002) → enzyme_AMP5N_rev | several | - | - | -
enzymeForm_GMP5N_cplx_x(1002) | 0.874973 cplx_x(1002) → enzyme_GMP5N | several | - | - | -
enzymeForm_GMP5N_rev_cplx_x(1002) | 0.874973 cplx_x(1002) → enzyme_GMP5N_rev | several | - | - | -
enzymeForm_I5NT_cplx_x(1002) | 0.874973 cplx_x(1002) → enzyme_I5NT | several | - | - | -
enzymeForm_I5NT_rev_cplx_x(1002) | 0.874973 cplx_x(1002) → enzyme_I5NT_rev | several | - | - | -
enzymeForm_X5NT_cplx_x(1002) | 0.874973 cplx_x(1002) → enzyme_X5NT | several | - | - | -
enzymeForm_X5NT_rev_cplx_x(1002) | 0.874973 cplx_x(1002) → enzyme_X5NT_rev | several | - | - | -
enzymeForm_CMP_cplx_x(1002) | 0.874973 cplx_x(1002) → enzyme_CMP | several | - | - | -
enzymeForm_CMP_rev_cplx_x(1002) | 0.874973 cplx_x(1002) → enzyme_CMP_rev | several | - | - | -
enzymeForm_DCMP_cplx_x(1002) | 0.874973 cplx_x(1002) → enzyme_DCMP | several | - | - | -
enzymeForm_DCMP_rev_cplx_x(1002) | 0.874973 cplx_x(1002) → enzyme_DCMP_rev | several | - | - | -
enzymeForm_NTD1_cplx_x(1002) | 0.874973 cplx_x(1002) → enzyme_NTD1 | several | - | - | -
enzymeForm_NTD1_rev_cplx_x(1002) | 0.874973 cplx_x(1002) → enzyme_NTD1_rev | several | - | - | -
enzymeForm_TPH_cplx_x(1002) | 0.874973 cplx_x(1002) → enzyme_TPH | several | - | - | -
enzymeForm_TPH_rev_cplx_x(1002) | 0.874973 cplx_x(1002) → enzyme_TPH_rev | several | - | - | -
enzymeForm_UMPP_cplx_x(1002) | 0.874973 cplx_x(1002) → enzyme_UMPP | several | - | - | -
enzymeForm_UMPP_rev_cplx_x(1002) | 0.874973 cplx_x(1002) → enzyme_UMPP_rev | several | - | - | -
cplxForm_x(1003) | protein_Cre13.g573150.t1.1 → cplx_x(1003) | several | - | - | -
enzymeForm_DAMPH_cplx_x(1003) | 0.868066 cplx_x(1003) → enzyme_DAMPH | several | - | - | -
enzymeForm_DAMPH_rev_cplx_x(1003) | 0.868066 cplx_x(1003) → enzyme_DAMPH_rev | several | - | - | -
enzymeForm_DMPH_cplx_x(1003) | 0.868066 cplx_x(1003) → enzyme_DMPH | several | - | - | -
enzymeForm_DMPH_rev_cplx_x(1003) | 0.868066 cplx_x(1003) → enzyme_DMPH_rev | several | - | - | -
enzymeForm_AMP5N_cplx_x(1003) | 0.868066 cplx_x(1003) → enzyme_AMP5N | several | - | - | -
enzymeForm_AMP5N_rev_cplx_x(1003) | 0.868066 cplx_x(1003) → enzyme_AMP5N_rev | several | - | - | -
enzymeForm_GMP5N_cplx_x(1003) | 0.868066 cplx_x(1003) → enzyme_GMP5N | several | - | - | -
enzymeForm_GMP5N_rev_cplx_x(1003) | 0.868066 cplx_x(1003) → enzyme_GMP5N_rev | several | - | - | -
enzymeForm_I5NT_cplx_x(1003) | 0.868066 cplx_x(1003) → enzyme_I5NT | several | - | - | -
enzymeForm_I5NT_rev_cplx_x(1003) | 0.868066 cplx_x(1003) → enzyme_I5NT_rev | several | - | - | -
enzymeForm_X5NT_cplx_x(1003) | 0.868066 cplx_x(1003) → enzyme_X5NT | several | - | - | -
enzymeForm_X5NT_rev_cplx_x(1003) | 0.868066 cplx_x(1003) → enzyme_X5NT_rev | several | - | - | -
enzymeForm_CMP_cplx_x(1003) | 0.868066 cplx_x(1003) → enzyme_CMP | several | - | - | -
enzymeForm_CMP_rev_cplx_x(1003) | 0.868066 cplx_x(1003) → enzyme_CMP_rev | several | - | - | -
enzymeForm_DCMP_cplx_x(1003) | 0.868066 cplx_x(1003) → enzyme_DCMP | several | - | - | -
enzymeForm_DCMP_rev_cplx_x(1003) | 0.868066 cplx_x(1003) → enzyme_DCMP_rev | several | - | - | -
enzymeForm_NTD1_cplx_x(1003) | 0.868066 cplx_x(1003) → enzyme_NTD1 | several | - | - | -
enzymeForm_NTD1_rev_cplx_x(1003) | 0.868066 cplx_x(1003) → enzyme_NTD1_rev | several | - | - | -
enzymeForm_TPH_cplx_x(1003) | 0.868066 cplx_x(1003) → enzyme_TPH | several | - | - | -
enzymeForm_TPH_rev_cplx_x(1003) | 0.868066 cplx_x(1003) → enzyme_TPH_rev | several | - | - | -
enzymeForm_UMPP_cplx_x(1003) | 0.868066 cplx_x(1003) → enzyme_UMPP | several | - | - | -
enzymeForm_UMPP_rev_cplx_x(1003) | 0.868066 cplx_x(1003) → enzyme_UMPP_rev | several | - | - | -
cplxForm_x(1004) | protein_Cre12.g537581.t1.1 → cplx_x(1004) | several | - | - | -
enzymeForm_FPAIF_cplx_x(1004) | 1.14319 cplx_x(1004) → enzyme_FPAIF | several | - | - | -
enzymeForm_FPAIF_rev_cplx_x(1004) | 1.14319 cplx_x(1004) → enzyme_FPAIF_rev | several | - | - | -
enzymeForm_ICH_cplx_x(1004) | 1.14319 cplx_x(1004) → enzyme_ICH | several | - | - | -
enzymeForm_ICH_rev_cplx_x(1004) | 1.14319 cplx_x(1004) → enzyme_ICH_rev | several | - | - | -
cplxForm_x(1005) | protein_Cre03.g159800.t1.1 → cplx_x(1005) | several | - | - | -
enzymeForm_GBDP_cplx_x(1005) | 0.871103 cplx_x(1005) → enzyme_GBDP | several | - | - | -
enzymeForm_GBDP_rev_cplx_x(1005) | 0.871103 cplx_x(1005) → enzyme_GBDP_rev | several | - | - | -
enzymeForm_GTPDPK_cplx_x(1005) | 0.871103 cplx_x(1005) → enzyme_GTPDPK | several | - | - | -
enzymeForm_GTPDPK_rev_cplx_x(1005) | 0.871103 cplx_x(1005) → enzyme_GTPDPK_rev | several | - | - | -
cplxForm_x(1006) | protein_Cre14.g621351.t1.1 → cplx_x(1006) | several | - | - | -
enzymeForm_GBDP_cplx_x(1006) | 0.552064 cplx_x(1006) → enzyme_GBDP | several | - | - | -
enzymeForm_GBDP_rev_cplx_x(1006) | 0.552064 cplx_x(1006) → enzyme_GBDP_rev | several | - | - | -
enzymeForm_GTPDPK_cplx_x(1006) | 0.552064 cplx_x(1006) → enzyme_GTPDPK | several | - | - | -
enzymeForm_GTPDPK_rev_cplx_x(1006) | 0.552064 cplx_x(1006) → enzyme_GTPDPK_rev | several | - | - | -
cplxForm_x(1007) | protein_Cre10.g436500.t1.2 → cplx_x(1007) | several | - | - | -
enzymeForm_GDTP_cplx_x(1007) | 1.71936 cplx_x(1007) → enzyme_GDTP | several | - | - | -
enzymeForm_GDTP_rev_cplx_x(1007) | 1.71936 cplx_x(1007) → enzyme_GDTP_rev | several | - | - | -
cplxForm_x(1008) | protein_Cre12.g503300.t1.2 → cplx_x(1008) | several | - | - | -
enzymeForm_PRAIC_cplx_x(1008) | 0.983894 cplx_x(1008) → enzyme_PRAIC | several | - | - | -
enzymeForm_PRAIC_rev_cplx_x(1008) | 0.983894 cplx_x(1008) → enzyme_PRAIC_rev | several | - | - | -
cplxForm_x(1009) | protein_Cre06.g290000.t1.1 → cplx_x(1009) | several | - | - | -
enzymeForm_UGAH_cplx_x(1009) | 1.70289 cplx_x(1009) → enzyme_UGAH | several | - | - | -
enzymeForm_UGAH_rev_cplx_x(1009) | 1.70289 cplx_x(1009) → enzyme_UGAH_rev | several | - | - | -
cplxForm_x(1010) | protein_Cre06.g276700.t1.2 → cplx_x(1010) | several | - | - | -
enzymeForm_URDGLYCAH_cplx_x(1010) | 1.33026 cplx_x(1010) → enzyme_URDGLYCAH | several | - | - | -
enzymeForm_URDGLYCAH_rev_cplx_x(1010) | 1.33026 cplx_x(1010) → enzyme_URDGLYCAH_rev | several | - | - | -
cplxForm_x(1011) | protein_Cre16.g677500.t1.2 → cplx_x(1011) | several | - | - | -
enzymeForm_AASP_cplx_x(1011) | 2.15249 cplx_x(1011) → enzyme_AASP | several | - | - | -
enzymeForm_AASP_rev_cplx_x(1011) | 2.15249 cplx_x(1011) → enzyme_AASP_rev | several | - | - | -
enzymeForm_AASPm_cplx_x(1011) | 2.15249 cplx_x(1011) → enzyme_AASPm | several | - | - | -
enzymeForm_AASPm_rev_cplx_x(1011) | 2.15249 cplx_x(1011) → enzyme_AASPm_rev | several | - | - | -
enzymeForm_NanoG0609_chl_cplx_x(1011) | 2.15249 cplx_x(1011) → enzyme_NanoG0609_chl | several | - | - | -
enzymeForm_NanoG0609_chl_rev_cplx_x(1011) | 2.15249 cplx_x(1011) → enzyme_NanoG0609_chl_rev | several | - | - | -
enzymeForm_NanoG1523_chl_cplx_x(1011) | 2.15249 cplx_x(1011) → enzyme_NanoG1523_chl | several | - | - | -
NanoG1523_chl | ATP C10H12N5O13P3 [H] + aps [H] + 4.2735 enzyme_NanoG1523_chl → H+ [H] + ADP C10H12N5O10P2 [H] + pa5ps [H] + 4.2735 enzyme_NanoG1523_chl_rev | several | - | Cre16.g677500.t1.2 | -
enzymeForm_NanoG1523_chl_rev_cplx_x(1011) | 2.15249 cplx_x(1011) → enzyme_NanoG1523_chl_rev | several | - | - | -
cplxForm_x(1012) | protein_Cre16.g648850.t1.2 → cplx_x(1012) | several | - | - | -
enzymeForm_ADATT_cplx_x(1012) | 1.40628 cplx_x(1012) → enzyme_ADATT | several | - | - | -
enzymeForm_ADATT_rev_cplx_x(1012) | 1.40628 cplx_x(1012) → enzyme_ADATT_rev | several | - | - | -
enzymeForm_APATT_cplx_x(1012) | 1.40628 cplx_x(1012) → enzyme_APATT | several | - | - | -
enzymeForm_APATT_rev_cplx_x(1012) | 1.40628 cplx_x(1012) → enzyme_APATT_rev | several | - | - | -
cplxForm_x(1013) | protein_Cre01.g053450.t1.1 → cplx_x(1013) | several | - | - | -
enzymeForm_ADEC_cplx_x(1013) | 0.32584 cplx_x(1013) → enzyme_ADEC | several | - | - | -
enzymeForm_ADEC_rev_cplx_x(1013) | 0.32584 cplx_x(1013) → enzyme_ADEC_rev | several | - | - | -
enzymeForm_ADECn_cplx_x(1013) | 0.32584 cplx_x(1013) → enzyme_ADECn | several | - | - | -
enzymeForm_ADECn_rev_cplx_x(1013) | 0.32584 cplx_x(1013) → enzyme_ADECn_rev | several | - | - | -
enzymeForm_GUAC_cplx_x(1013) | 0.32584 cplx_x(1013) → enzyme_GUAC | several | - | - | -
enzymeForm_GUAC_rev_cplx_x(1013) | 0.32584 cplx_x(1013) → enzyme_GUAC_rev | several | - | - | -
enzymeForm_GUACn_cplx_x(1013) | 0.32584 cplx_x(1013) → enzyme_GUACn | several | - | - | -
enzymeForm_GUACn_rev_cplx_x(1013) | 0.32584 cplx_x(1013) → enzyme_GUACn_rev | several | - | - | -
cplxForm_x(1015) | protein_Cre06.g300500.t1.1 → cplx_x(1015) | several | - | - | -
enzymeForm_ADEC_cplx_x(1015) | 0.490811 cplx_x(1015) → enzyme_ADEC | several | - | - | -
enzymeForm_ADEC_rev_cplx_x(1015) | 0.490811 cplx_x(1015) → enzyme_ADEC_rev | several | - | - | -
enzymeForm_ADECn_cplx_x(1015) | 0.490811 cplx_x(1015) → enzyme_ADECn | several | - | - | -
enzymeForm_ADECn_rev_cplx_x(1015) | 0.490811 cplx_x(1015) → enzyme_ADECn_rev | several | - | - | -
cplxForm_x(1017) | protein_Cre09.g387200.t1.1 → cplx_x(1017) | several | - | - | -
enzymeForm_ADEC_cplx_x(1017) | 0.647433 cplx_x(1017) → enzyme_ADEC | several | - | - | -
enzymeForm_ADEC_rev_cplx_x(1017) | 0.647433 cplx_x(1017) → enzyme_ADEC_rev | several | - | - | -
enzymeForm_ADECn_cplx_x(1017) | 0.647433 cplx_x(1017) → enzyme_ADECn | several | - | - | -
enzymeForm_ADECn_rev_cplx_x(1017) | 0.647433 cplx_x(1017) → enzyme_ADECn_rev | several | - | - | -
enzymeForm_GUAC_cplx_x(1017) | 0.647433 cplx_x(1017) → enzyme_GUAC | several | - | - | -
enzymeForm_GUAC_rev_cplx_x(1017) | 0.647433 cplx_x(1017) → enzyme_GUAC_rev | several | - | - | -
cplxForm_x(1016) | protein_Cre07.g320750.t1.1 → cplx_x(1016) | several | - | - | -
enzymeForm_ADEC_cplx_x(1016) | 0.703421 cplx_x(1016) → enzyme_ADEC | several | - | - | -
enzymeForm_ADEC_rev_cplx_x(1016) | 0.703421 cplx_x(1016) → enzyme_ADEC_rev | several | - | - | -
enzymeForm_ADECn_cplx_x(1016) | 0.703421 cplx_x(1016) → enzyme_ADECn | several | - | - | -
enzymeForm_ADECn_rev_cplx_x(1016) | 0.703421 cplx_x(1016) → enzyme_ADECn_rev | several | - | - | -
enzymeForm_GUAC_cplx_x(1016) | 0.703421 cplx_x(1016) → enzyme_GUAC | several | - | - | -
enzymeForm_GUAC_rev_cplx_x(1016) | 0.703421 cplx_x(1016) → enzyme_GUAC_rev | several | - | - | -
cplxForm_x(1018) | protein_Cre12.g527700.t1.1 → cplx_x(1018) | several | - | - | -
enzymeForm_ADEC_cplx_x(1018) | 0.296906 cplx_x(1018) → enzyme_ADEC | several | - | - | -
enzymeForm_ADEC_rev_cplx_x(1018) | 0.296906 cplx_x(1018) → enzyme_ADEC_rev | several | - | - | -
enzymeForm_ADECn_cplx_x(1018) | 0.296906 cplx_x(1018) → enzyme_ADECn | several | - | - | -
enzymeForm_ADECn_rev_cplx_x(1018) | 0.296906 cplx_x(1018) → enzyme_ADECn_rev | several | - | - | -
enzymeForm_GUAC_cplx_x(1018) | 0.296906 cplx_x(1018) → enzyme_GUAC | several | - | - | -
enzymeForm_GUAC_rev_cplx_x(1018) | 0.296906 cplx_x(1018) → enzyme_GUAC_rev | several | - | - | -
cplxForm_x(1020) | protein_Cre13.g607100.t1.2 → cplx_x(1020) | several | - | - | -
enzymeForm_ADEC_cplx_x(1020) | 0.33348 cplx_x(1020) → enzyme_ADEC | several | - | - | -
enzymeForm_ADEC_rev_cplx_x(1020) | 0.33348 cplx_x(1020) → enzyme_ADEC_rev | several | - | - | -
enzymeForm_ADECn_cplx_x(1020) | 0.33348 cplx_x(1020) → enzyme_ADECn | several | - | - | -
enzymeForm_ADECn_rev_cplx_x(1020) | 0.33348 cplx_x(1020) → enzyme_ADECn_rev | several | - | - | -
enzymeForm_GUAC_cplx_x(1020) | 0.33348 cplx_x(1020) → enzyme_GUAC | several | - | - | -
enzymeForm_GUAC_rev_cplx_x(1020) | 0.33348 cplx_x(1020) → enzyme_GUAC_rev | several | - | - | -
cplxForm_x(1019) | protein_Cre12.g547351.t1.2 → cplx_x(1019) | several | - | - | -
enzymeForm_ADEC_cplx_x(1019) | 0.444356 cplx_x(1019) → enzyme_ADEC | several | - | - | -
enzymeForm_ADEC_rev_cplx_x(1019) | 0.444356 cplx_x(1019) → enzyme_ADEC_rev | several | - | - | -
enzymeForm_ADECn_cplx_x(1019) | 0.444356 cplx_x(1019) → enzyme_ADECn | several | - | - | -
enzymeForm_ADECn_rev_cplx_x(1019) | 0.444356 cplx_x(1019) → enzyme_ADECn_rev | several | - | - | -
enzymeForm_GUAC_cplx_x(1019) | 0.444356 cplx_x(1019) → enzyme_GUAC | several | - | - | -
enzymeForm_GUAC_rev_cplx_x(1019) | 0.444356 cplx_x(1019) → enzyme_GUAC_rev | several | - | - | -
cplxForm_x(1021) | protein_Cre14.g628850.t1.1 → cplx_x(1021) | several | - | - | -
enzymeForm_ADEC_cplx_x(1021) | 0.341801 cplx_x(1021) → enzyme_ADEC | several | - | - | -
enzymeForm_ADEC_rev_cplx_x(1021) | 0.341801 cplx_x(1021) → enzyme_ADEC_rev | several | - | - | -
enzymeForm_ADECn_cplx_x(1021) | 0.341801 cplx_x(1021) → enzyme_ADECn | several | - | - | -
enzymeForm_ADECn_rev_cplx_x(1021) | 0.341801 cplx_x(1021) → enzyme_ADECn_rev | several | - | - | -
enzymeForm_GUAC_cplx_x(1021) | 0.341801 cplx_x(1021) → enzyme_GUAC | several | - | - | -
enzymeForm_GUAC_rev_cplx_x(1021) | 0.341801 cplx_x(1021) → enzyme_GUAC_rev | several | - | - | -
cplxForm_x(1014) | protein_Cre02.g117000.t1.1 → cplx_x(1014) | several | - | - | -
enzymeForm_ADEC_cplx_x(1014) | 0.298511 cplx_x(1014) → enzyme_ADEC | several | - | - | -
enzymeForm_ADEC_rev_cplx_x(1014) | 0.298511 cplx_x(1014) → enzyme_ADEC_rev | several | - | - | -
enzymeForm_ADECn_cplx_x(1014) | 0.298511 cplx_x(1014) → enzyme_ADECn | several | - | - | -
enzymeForm_ADECn_rev_cplx_x(1014) | 0.298511 cplx_x(1014) → enzyme_ADECn_rev | several | - | - | -
enzymeForm_GUAC_cplx_x(1014) | 0.298511 cplx_x(1014) → enzyme_GUAC | several | - | - | -
enzymeForm_GUAC_rev_cplx_x(1014) | 0.298511 cplx_x(1014) → enzyme_GUAC_rev | several | - | - | -
cplxForm_x(1022) | protein_Cre03.g161000.t1.1 → cplx_x(1022) | several | - | - | -
enzymeForm_ADEDA_cplx_x(1022) | 1.24739 cplx_x(1022) → enzyme_ADEDA | several | - | - | -
enzymeForm_ADEDA_rev_cplx_x(1022) | 1.24739 cplx_x(1022) → enzyme_ADEDA_rev | several | - | - | -
enzymeForm_ADNDA_cplx_x(1022) | 1.24739 cplx_x(1022) → enzyme_ADNDA | several | - | - | -
enzymeForm_ADNDA_rev_cplx_x(1022) | 1.24739 cplx_x(1022) → enzyme_ADNDA_rev | several | - | - | -
cplxForm_x(1023) | protein_Cre05.g246377.t1.1 → cplx_x(1023) | several | - | - | -
enzymeForm_ADEDA_cplx_x(1023) | 1.40962 cplx_x(1023) → enzyme_ADEDA | several | - | - | -
enzymeForm_ADEDA_rev_cplx_x(1023) | 1.40962 cplx_x(1023) → enzyme_ADEDA_rev | several | - | - | -
enzymeForm_ADNDA_cplx_x(1023) | 1.40962 cplx_x(1023) → enzyme_ADNDA | several | - | - | -
enzymeForm_ADNDA_rev_cplx_x(1023) | 1.40962 cplx_x(1023) → enzyme_ADNDA_rev | several | - | - | -
cplxForm_x(1024) | protein_Cre03.g204601.t1.1 → cplx_x(1024) | several | - | - | -
enzymeForm_ADNK_cplx_x(1024) | 1.9047 cplx_x(1024) → enzyme_ADNK | several | - | - | -
enzymeForm_ADNK_rev_cplx_x(1024) | 1.9047 cplx_x(1024) → enzyme_ADNK_rev | several | - | - | -
enzymeForm_ADNKm_cplx_x(1024) | 1.9047 cplx_x(1024) → enzyme_ADNKm | several | - | - | -
enzymeForm_ADNKm_rev_cplx_x(1024) | 1.9047 cplx_x(1024) → enzyme_ADNKm_rev | several | - | - | -
cplxForm_x(1026) | protein_Cre06.g273500.t1.2 → cplx_x(1026) | several | - | - | -
enzymeForm_ADPA_cplx_x(1026) | 1.02472 cplx_x(1026) → enzyme_ADPA | several | - | - | -
enzymeForm_ADPA_rev_cplx_x(1026) | 1.02472 cplx_x(1026) → enzyme_ADPA_rev | several | - | - | -
enzymeForm_ATPPH_cplx_x(1026) | 1.02472 cplx_x(1026) → enzyme_ATPPH | several | - | - | -
enzymeForm_ATPPH_rev_cplx_x(1026) | 1.02472 cplx_x(1026) → enzyme_ATPPH_rev | several | - | - | -
enzymeForm_ATPPHm_cplx_x(1026) | 1.02472 cplx_x(1026) → enzyme_ATPPHm | several | - | - | -
enzymeForm_ATPPHm_rev_cplx_x(1026) | 1.02472 cplx_x(1026) → enzyme_ATPPHm_rev | several | - | - | -
enzymeForm_GDPA_cplx_x(1026) | 1.02472 cplx_x(1026) → enzyme_GDPA | several | - | - | -
enzymeForm_GDPA_rev_cplx_x(1026) | 1.02472 cplx_x(1026) → enzyme_GDPA_rev | several | - | - | -
enzymeForm_GTPA_cplx_x(1026) | 1.02472 cplx_x(1026) → enzyme_GTPA | several | - | - | -
enzymeForm_GTPA_rev_cplx_x(1026) | 1.02472 cplx_x(1026) → enzyme_GTPA_rev | several | - | - | -
enzymeForm_IDPA_cplx_x(1026) | 1.02472 cplx_x(1026) → enzyme_IDPA | several | - | - | -
enzymeForm_IDPA_rev_cplx_x(1026) | 1.02472 cplx_x(1026) → enzyme_IDPA_rev | several | - | - | -
enzymeForm_ITPA_cplx_x(1026) | 1.02472 cplx_x(1026) → enzyme_ITPA | several | - | - | -
enzymeForm_ITPA_rev_cplx_x(1026) | 1.02472 cplx_x(1026) → enzyme_ITPA_rev | several | - | - | -
enzymeForm_CDPPH_cplx_x(1026) | 1.02472 cplx_x(1026) → enzyme_CDPPH | several | - | - | -
enzymeForm_CDPPH_rev_cplx_x(1026) | 1.02472 cplx_x(1026) → enzyme_CDPPH_rev | several | - | - | -
enzymeForm_CTPH_cplx_x(1026) | 1.02472 cplx_x(1026) → enzyme_CTPH | several | - | - | -
enzymeForm_CTPH_rev_cplx_x(1026) | 1.02472 cplx_x(1026) → enzyme_CTPH_rev | several | - | - | -
enzymeForm_DTNH_cplx_x(1026) | 1.02472 cplx_x(1026) → enzyme_DTNH | several | - | - | -
enzymeForm_DTNH_rev_cplx_x(1026) | 1.02472 cplx_x(1026) → enzyme_DTNH_rev | several | - | - | -
enzymeForm_DTPH_cplx_x(1026) | 1.02472 cplx_x(1026) → enzyme_DTPH | several | - | - | -
enzymeForm_DTPH_rev_cplx_x(1026) | 1.02472 cplx_x(1026) → enzyme_DTPH_rev | several | - | - | -
enzymeForm_UPH_cplx_x(1026) | 1.02472 cplx_x(1026) → enzyme_UPH | several | - | - | -
enzymeForm_UPH_rev_cplx_x(1026) | 1.02472 cplx_x(1026) → enzyme_UPH_rev | several | - | - | -
enzymeForm_UTPH_cplx_x(1026) | 1.02472 cplx_x(1026) → enzyme_UTPH | several | - | - | -
enzymeForm_UTPH_rev_cplx_x(1026) | 1.02472 cplx_x(1026) → enzyme_UTPH_rev | several | - | - | -
cplxForm_x(1027) | protein_Cre06.g273500.t2.1 → cplx_x(1027) | several | - | - | -
enzymeForm_ADPA_cplx_x(1027) | 1.25812 cplx_x(1027) → enzyme_ADPA | several | - | - | -
enzymeForm_ADPA_rev_cplx_x(1027) | 1.25812 cplx_x(1027) → enzyme_ADPA_rev | several | - | - | -
enzymeForm_ATPPH_cplx_x(1027) | 1.25812 cplx_x(1027) → enzyme_ATPPH | several | - | - | -
enzymeForm_ATPPH_rev_cplx_x(1027) | 1.25812 cplx_x(1027) → enzyme_ATPPH_rev | several | - | - | -
enzymeForm_ATPPHm_cplx_x(1027) | 1.25812 cplx_x(1027) → enzyme_ATPPHm | several | - | - | -
enzymeForm_ATPPHm_rev_cplx_x(1027) | 1.25812 cplx_x(1027) → enzyme_ATPPHm_rev | several | - | - | -
enzymeForm_GDPA_cplx_x(1027) | 1.25812 cplx_x(1027) → enzyme_GDPA | several | - | - | -
enzymeForm_GDPA_rev_cplx_x(1027) | 1.25812 cplx_x(1027) → enzyme_GDPA_rev | several | - | - | -
enzymeForm_GTPA_cplx_x(1027) | 1.25812 cplx_x(1027) → enzyme_GTPA | several | - | - | -
enzymeForm_GTPA_rev_cplx_x(1027) | 1.25812 cplx_x(1027) → enzyme_GTPA_rev | several | - | - | -
enzymeForm_IDPA_cplx_x(1027) | 1.25812 cplx_x(1027) → enzyme_IDPA | several | - | - | -
enzymeForm_IDPA_rev_cplx_x(1027) | 1.25812 cplx_x(1027) → enzyme_IDPA_rev | several | - | - | -
enzymeForm_ITPA_cplx_x(1027) | 1.25812 cplx_x(1027) → enzyme_ITPA | several | - | - | -
enzymeForm_ITPA_rev_cplx_x(1027) | 1.25812 cplx_x(1027) → enzyme_ITPA_rev | several | - | - | -
enzymeForm_CDPPH_cplx_x(1027) | 1.25812 cplx_x(1027) → enzyme_CDPPH | several | - | - | -
enzymeForm_CDPPH_rev_cplx_x(1027) | 1.25812 cplx_x(1027) → enzyme_CDPPH_rev | several | - | - | -
enzymeForm_CTPH_cplx_x(1027) | 1.25812 cplx_x(1027) → enzyme_CTPH | several | - | - | -
enzymeForm_CTPH_rev_cplx_x(1027) | 1.25812 cplx_x(1027) → enzyme_CTPH_rev | several | - | - | -
enzymeForm_DTNH_cplx_x(1027) | 1.25812 cplx_x(1027) → enzyme_DTNH | several | - | - | -
enzymeForm_DTNH_rev_cplx_x(1027) | 1.25812 cplx_x(1027) → enzyme_DTNH_rev | several | - | - | -
enzymeForm_DTPH_cplx_x(1027) | 1.25812 cplx_x(1027) → enzyme_DTPH | several | - | - | -
enzymeForm_DTPH_rev_cplx_x(1027) | 1.25812 cplx_x(1027) → enzyme_DTPH_rev | several | - | - | -
enzymeForm_UPH_cplx_x(1027) | 1.25812 cplx_x(1027) → enzyme_UPH | several | - | - | -
enzymeForm_UPH_rev_cplx_x(1027) | 1.25812 cplx_x(1027) → enzyme_UPH_rev | several | - | - | -
enzymeForm_UTPH_cplx_x(1027) | 1.25812 cplx_x(1027) → enzyme_UTPH | several | - | - | -
enzymeForm_UTPH_rev_cplx_x(1027) | 1.25812 cplx_x(1027) → enzyme_UTPH_rev | several | - | - | -
cplxForm_x(1028) | protein_Cre07.g330600.t1.1 → cplx_x(1028) | several | - | - | -
enzymeForm_ADPA_cplx_x(1028) | 0.768838 cplx_x(1028) → enzyme_ADPA | several | - | - | -
enzymeForm_ADPA_rev_cplx_x(1028) | 0.768838 cplx_x(1028) → enzyme_ADPA_rev | several | - | - | -
enzymeForm_ATPPH_cplx_x(1028) | 0.768838 cplx_x(1028) → enzyme_ATPPH | several | - | - | -
enzymeForm_ATPPH_rev_cplx_x(1028) | 0.768838 cplx_x(1028) → enzyme_ATPPH_rev | several | - | - | -
enzymeForm_ATPPHm_cplx_x(1028) | 0.768838 cplx_x(1028) → enzyme_ATPPHm | several | - | - | -
enzymeForm_ATPPHm_rev_cplx_x(1028) | 0.768838 cplx_x(1028) → enzyme_ATPPHm_rev | several | - | - | -
enzymeForm_GDPA_cplx_x(1028) | 0.768838 cplx_x(1028) → enzyme_GDPA | several | - | - | -
enzymeForm_GDPA_rev_cplx_x(1028) | 0.768838 cplx_x(1028) → enzyme_GDPA_rev | several | - | - | -
enzymeForm_GTPA_cplx_x(1028) | 0.768838 cplx_x(1028) → enzyme_GTPA | several | - | - | -
enzymeForm_GTPA_rev_cplx_x(1028) | 0.768838 cplx_x(1028) → enzyme_GTPA_rev | several | - | - | -
enzymeForm_IDPA_cplx_x(1028) | 0.768838 cplx_x(1028) → enzyme_IDPA | several | - | - | -
enzymeForm_IDPA_rev_cplx_x(1028) | 0.768838 cplx_x(1028) → enzyme_IDPA_rev | several | - | - | -
enzymeForm_ITPA_cplx_x(1028) | 0.768838 cplx_x(1028) → enzyme_ITPA | several | - | - | -
enzymeForm_ITPA_rev_cplx_x(1028) | 0.768838 cplx_x(1028) → enzyme_ITPA_rev | several | - | - | -
enzymeForm_CDPPH_cplx_x(1028) | 0.768838 cplx_x(1028) → enzyme_CDPPH | several | - | - | -
enzymeForm_CDPPH_rev_cplx_x(1028) | 0.768838 cplx_x(1028) → enzyme_CDPPH_rev | several | - | - | -
enzymeForm_CTPH_cplx_x(1028) | 0.768838 cplx_x(1028) → enzyme_CTPH | several | - | - | -
enzymeForm_CTPH_rev_cplx_x(1028) | 0.768838 cplx_x(1028) → enzyme_CTPH_rev | several | - | - | -
enzymeForm_DTNH_cplx_x(1028) | 0.768838 cplx_x(1028) → enzyme_DTNH | several | - | - | -
enzymeForm_DTNH_rev_cplx_x(1028) | 0.768838 cplx_x(1028) → enzyme_DTNH_rev | several | - | - | -
enzymeForm_DTPH_cplx_x(1028) | 0.768838 cplx_x(1028) → enzyme_DTPH | several | - | - | -
enzymeForm_DTPH_rev_cplx_x(1028) | 0.768838 cplx_x(1028) → enzyme_DTPH_rev | several | - | - | -
enzymeForm_UPH_cplx_x(1028) | 0.768838 cplx_x(1028) → enzyme_UPH | several | - | - | -
enzymeForm_UPH_rev_cplx_x(1028) | 0.768838 cplx_x(1028) → enzyme_UPH_rev | several | - | - | -
enzymeForm_UTPH_cplx_x(1028) | 0.768838 cplx_x(1028) → enzyme_UTPH | several | - | - | -
enzymeForm_UTPH_rev_cplx_x(1028) | 0.768838 cplx_x(1028) → enzyme_UTPH_rev | several | - | - | -
cplxForm_x(1025) | protein_Cre03.g184800.t1.1 → cplx_x(1025) | several | - | - | -
enzymeForm_ADPA_cplx_x(1025) | 0.858684 cplx_x(1025) → enzyme_ADPA | several | - | - | -
enzymeForm_ADPA_rev_cplx_x(1025) | 0.858684 cplx_x(1025) → enzyme_ADPA_rev | several | - | - | -
enzymeForm_GDPA_cplx_x(1025) | 0.858684 cplx_x(1025) → enzyme_GDPA | several | - | - | -
enzymeForm_GDPA_rev_cplx_x(1025) | 0.858684 cplx_x(1025) → enzyme_GDPA_rev | several | - | - | -
cplxForm_x(1029) | protein_Cre04.g224100.t1.2 → cplx_x(1029) | several | - | - | -
enzymeForm_ADRH_cplx_x(1029) | 1.36375 cplx_x(1029) → enzyme_ADRH | several | - | - | -
enzymeForm_ADRH_rev_cplx_x(1029) | 1.36375 cplx_x(1029) → enzyme_ADRH_rev | several | - | - | -
enzymeForm_ISRH_cplx_x(1029) | 1.36375 cplx_x(1029) → enzyme_ISRH | several | - | - | -
enzymeForm_ISRH_rev_cplx_x(1029) | 1.36375 cplx_x(1029) → enzyme_ISRH_rev | several | - | - | -
enzymeForm_RSPN_cplx_x(1029) | 1.36375 cplx_x(1029) → enzyme_RSPN | several | - | - | -
enzymeForm_RSPN_rev_cplx_x(1029) | 1.36375 cplx_x(1029) → enzyme_RSPN_rev | several | - | - | -
enzymeForm_XTSNRH_cplx_x(1029) | 1.36375 cplx_x(1029) → enzyme_XTSNRH | several | - | - | -
enzymeForm_XTSNRH_rev_cplx_x(1029) | 1.36375 cplx_x(1029) → enzyme_XTSNRH_rev | several | - | - | -
enzymeForm_CYRH_cplx_x(1029) | 1.36375 cplx_x(1029) → enzyme_CYRH | several | - | - | -
enzymeForm_CYRH_rev_cplx_x(1029) | 1.36375 cplx_x(1029) → enzyme_CYRH_rev | several | - | - | -
cplxForm_x(1030) | protein_Cre04.g224100.t2.1 → cplx_x(1030) | several | - | - | -
enzymeForm_ADRH_cplx_x(1030) | 1.02472 cplx_x(1030) → enzyme_ADRH | several | - | - | -
enzymeForm_ADRH_rev_cplx_x(1030) | 1.02472 cplx_x(1030) → enzyme_ADRH_rev | several | - | - | -
enzymeForm_ISRH_cplx_x(1030) | 1.02472 cplx_x(1030) → enzyme_ISRH | several | - | - | -
enzymeForm_ISRH_rev_cplx_x(1030) | 1.02472 cplx_x(1030) → enzyme_ISRH_rev | several | - | - | -
enzymeForm_RSPN_cplx_x(1030) | 1.02472 cplx_x(1030) → enzyme_RSPN | several | - | - | -
enzymeForm_RSPN_rev_cplx_x(1030) | 1.02472 cplx_x(1030) → enzyme_RSPN_rev | several | - | - | -
enzymeForm_XTSNRH_cplx_x(1030) | 1.02472 cplx_x(1030) → enzyme_XTSNRH | several | - | - | -
enzymeForm_XTSNRH_rev_cplx_x(1030) | 1.02472 cplx_x(1030) → enzyme_XTSNRH_rev | several | - | - | -
enzymeForm_CYRH_cplx_x(1030) | 1.02472 cplx_x(1030) → enzyme_CYRH | several | - | - | -
enzymeForm_CYRH_rev_cplx_x(1030) | 1.02472 cplx_x(1030) → enzyme_CYRH_rev | several | - | - | -
cplxForm_x(1031) | protein_Cre17.g734100.t1.2 → cplx_x(1031) | several | - | - | -
enzymeForm_ADSS_cplx_x(1031) | 1.23869 cplx_x(1031) → enzyme_ADSS | several | - | - | -
enzymeForm_ADSS_rev_cplx_x(1031) | 1.23869 cplx_x(1031) → enzyme_ADSS_rev | several | - | - | -
enzymeForm_NanoG1529_chl_cplx_x(1031) | 1.23869 cplx_x(1031) → enzyme_NanoG1529_chl | several | - | - | -
enzymeForm_NanoG1529_chl_rev_cplx_x(1031) | 1.23869 cplx_x(1031) → enzyme_NanoG1529_chl_rev | several | - | - | -
cplxForm_x(1032) | protein_Cre02.g084950.t1.2 → cplx_x(1032) | several | - | - | -
enzymeForm_AGPT_cplx_x(1032) | 1.61553 cplx_x(1032) → enzyme_AGPT | several | - | - | -
enzymeForm_AGPT_rev_cplx_x(1032) | 1.61553 cplx_x(1032) → enzyme_AGPT_rev | several | - | - | -
enzymeForm_ATDGM_cplx_x(1032) | 1.61553 cplx_x(1032) → enzyme_ATDGM | several | - | - | -
enzymeForm_ATDGM_rev_cplx_x(1032) | 1.61553 cplx_x(1032) → enzyme_ATDGM_rev | several | - | - | -
cplxForm_x(1034) | protein_Cre09.g394102.t1.1 → cplx_x(1034) | several | - | - | -
enzymeForm_AGPT_cplx_x(1034) | 1.04895 cplx_x(1034) → enzyme_AGPT | several | - | - | -
enzymeForm_AGPT_rev_cplx_x(1034) | 1.04895 cplx_x(1034) → enzyme_AGPT_rev | several | - | - | -
enzymeForm_ATDGM_cplx_x(1034) | 1.04895 cplx_x(1034) → enzyme_ATDGM | several | - | - | -
enzymeForm_ATDGM_rev_cplx_x(1034) | 1.04895 cplx_x(1034) → enzyme_ATDGM_rev | several | - | - | -
cplxForm_x(1033) | protein_Cre08.g377350.t1.1 → cplx_x(1033) | several | - | - | -
enzymeForm_AGPT_cplx_x(1033) | 0.669941 cplx_x(1033) → enzyme_AGPT | several | - | - | -
enzymeForm_AGPT_rev_cplx_x(1033) | 0.669941 cplx_x(1033) → enzyme_AGPT_rev | several | - | - | -
enzymeForm_ATDGM_cplx_x(1033) | 0.669941 cplx_x(1033) → enzyme_ATDGM | several | - | - | -
enzymeForm_ATDGM_rev_cplx_x(1033) | 0.669941 cplx_x(1033) → enzyme_ATDGM_rev | several | - | - | -
cplxForm_x(1035) | protein_Cre12.g531700.t1.1 → cplx_x(1035) | several | - | - | -
enzymeForm_AMPD_cplx_x(1035) | 0.739286 cplx_x(1035) → enzyme_AMPD | several | - | - | -
enzymeForm_AMPD_rev_cplx_x(1035) | 0.739286 cplx_x(1035) → enzyme_AMPD_rev | several | - | - | -
cplxForm_x(1041) | protein_Cre12.g499250.t1.1 → cplx_x(1041) | several | - | - | -
enzymeForm_APN_cplx_x(1041) | 1.0166 cplx_x(1041) → enzyme_APN | several | - | - | -
enzymeForm_APN_rev_cplx_x(1041) | 1.0166 cplx_x(1041) → enzyme_APN_rev | several | - | - | -
enzymeForm_APNn_cplx_x(1041) | 1.0166 cplx_x(1041) → enzyme_APNn | several | - | - | -
enzymeForm_APNn_rev_cplx_x(1041) | 1.0166 cplx_x(1041) → enzyme_APNn_rev | several | - | - | -
enzymeForm_GCPN_cplx_x(1041) | 1.0166 cplx_x(1041) → enzyme_GCPN | several | - | - | -
enzymeForm_GCPN_rev_cplx_x(1041) | 1.0166 cplx_x(1041) → enzyme_GCPN_rev | several | - | - | -
enzymeForm_GCPNn_cplx_x(1041) | 1.0166 cplx_x(1041) → enzyme_GCPNn | several | - | - | -
enzymeForm_GCPNn_rev_cplx_x(1041) | 1.0166 cplx_x(1041) → enzyme_GCPNn_rev | several | - | - | -
cplxForm_x(1042) | protein_Cre12.g509550.t1.1 → cplx_x(1042) | several | - | - | -
enzymeForm_APN_cplx_x(1042) | 0.937251 cplx_x(1042) → enzyme_APN | several | - | - | -
enzymeForm_APN_rev_cplx_x(1042) | 0.937251 cplx_x(1042) → enzyme_APN_rev | several | - | - | -
enzymeForm_APNn_cplx_x(1042) | 0.937251 cplx_x(1042) → enzyme_APNn | several | - | - | -
enzymeForm_APNn_rev_cplx_x(1042) | 0.937251 cplx_x(1042) → enzyme_APNn_rev | several | - | - | -
cplxForm_x(1044) | protein_Cre14.g617650.t1.1 → cplx_x(1044) | several | - | - | -
enzymeForm_APN_cplx_x(1044) | 0.497038 cplx_x(1044) → enzyme_APN | several | - | - | -
enzymeForm_APN_rev_cplx_x(1044) | 0.497038 cplx_x(1044) → enzyme_APN_rev | several | - | - | -
enzymeForm_APNn_cplx_x(1044) | 0.497038 cplx_x(1044) → enzyme_APNn | several | - | - | -
enzymeForm_APNn_rev_cplx_x(1044) | 0.497038 cplx_x(1044) → enzyme_APNn_rev | several | - | - | -
enzymeForm_GCPN_cplx_x(1044) | 0.497038 cplx_x(1044) → enzyme_GCPN | several | - | - | -
enzymeForm_GCPN_rev_cplx_x(1044) | 0.497038 cplx_x(1044) → enzyme_GCPN_rev | several | - | - | -
enzymeForm_GCPNn_cplx_x(1044) | 0.497038 cplx_x(1044) → enzyme_GCPNn | several | - | - | -
enzymeForm_GCPNn_rev_cplx_x(1044) | 0.497038 cplx_x(1044) → enzyme_GCPNn_rev | several | - | - | -
cplxForm_x(1045) | protein_Cre14.g617700.t1.1 → cplx_x(1045) | several | - | - | -
enzymeForm_APN_cplx_x(1045) | 0.706311 cplx_x(1045) → enzyme_APN | several | - | - | -
enzymeForm_APN_rev_cplx_x(1045) | 0.706311 cplx_x(1045) → enzyme_APN_rev | several | - | - | -
enzymeForm_APNn_cplx_x(1045) | 0.706311 cplx_x(1045) → enzyme_APNn | several | - | - | -
enzymeForm_APNn_rev_cplx_x(1045) | 0.706311 cplx_x(1045) → enzyme_APNn_rev | several | - | - | -
enzymeForm_GCPN_cplx_x(1045) | 0.706311 cplx_x(1045) → enzyme_GCPN | several | - | - | -
enzymeForm_GCPN_rev_cplx_x(1045) | 0.706311 cplx_x(1045) → enzyme_GCPN_rev | several | - | - | -